AGORA2 Clostridium clostridioforme 90A7: Arginine and proline metabolism
Organism: Clostridium clostridioforme 90A7
31 reactions and 70 genes.

1. 1-Pyrroline-4-hydroxy-2-carboxylate aminohydrolase (decyclizing), EC 3.5.4.22
   1-Pyrroline-4-hydroxy-2-carboxylate + Water + proton ⇌ 2,5-Dioxopentanoate + Ammonium  (cytosol)
   Genes: HMPREF1082_RS05190

2. trans-4-Hydroxy-L-proline 2-epimerase, EC 5.1.1.8
   trans-4-hydroxy-L-proline ⇌ cis-4-Hydroxy-D-proline  (cytosol)
   Genes: HMPREF1082_RS28010 or WP_002592515.1 or WP_002575475.1 or WP_002572201.1 or WP_002590305.1 or WP_002590454.1 or WP_002592423.1

3. 5-Aminopentanoate:lipoate oxidoreductase (cyclizing), EC 1.4.1.12, 1.21.4.1
   5-Aminopentanoate + Lipoate ⇌ dihydrolipoate + proton + D-proline  (cytosol)
   Genes: WP_002590250.1

4. 5-deoxyadenosine nuclosidase
   5-Deoxyadenosine + Water → 5-deoxyribose + Adenine  (cytosol)

5. acetylornithine transaminase, EC 2.6.1.11
   N(2)-acetyl-L-ornithine + 2-Oxoglutarate ⇌ 2-acetamido-5-oxopentanoate + L-glutamate  (cytosol)
   Genes: WP_002590717.1 or HMPREF1082_RS14295 or HMPREF1082_RS13105

6. 2,5-Diaminopentanoate:2-oxoglutarate aminotransferase
   2-Oxoglutarate + Ornithine ⇌ 5-amino-2-oxopentanoic acid + L-glutamate  (cytosol)
   Genes: WP_002589768.1

7. glutamate 5-kinase, EC 2.7.2.11
   ATP + L-glutamate → ADP + L-Glutamate 5-phosphate  (cytosol)
   Genes: HMPREF1082_RS20465 or WP_002574490.1

8. Glutamate-5-semialdehyde dehydrogenase, reversible, EC 1.2.1.41
   L-Glutamate 5-phosphate + proton + Nicotinamide adenine dinucleotide phosphate - reduced ⇌ L-Glutamate 5-semialdehyde + Nicotinamide adenine dinucleotide phosphate + hydrogenphosphate  (cytosol)
   Genes: HMPREF1082_RS20475

9. ornithine transacetylase, EC 2.3.1.35
   N(2)-acetyl-L-ornithine + L-glutamate ⇌ N-acetyl-L-glutamate(2-) + Ornithine  (cytosol)
   Genes: HMPREF1082_RS13115

10. acetylglutamate kinase, EC 2.7.2.8
   N-acetyl-L-glutamate(2-) + ATP → N-acetyl-L-gamma-glutamyl phosphate(3-) + ADP  (cytosol)
   Genes: (HMPREF1082_RS13110 or WP_002590718.1) or (HMPREF1082_RS13110 or WP_002590718.1)

11. L-Arginine:glycine amidinotransferase
   4-Aminobutanoate + L-arginine ⇌ 4-Guanidinobutanoate + Ornithine  (cytosol)
   Genes: HMPREF1082_RS03115 or WP_002569030.1 or HMPREF1082_RS26860

12. Adenosylmethionine Decarboxylase, EC 4.1.1.50
   S-Adenosyl-L-methionine + proton → S-Adenosylmethioninamine + Carbon dioxide  (cytosol)
   Genes: HMPREF1082_RS04560

13. Agmantine deiminase, EC 3.5.3.12
   agmatinium(2+) + Water → N-Carbamoylputrescine + Ammonium  (cytosol)
   Genes: WP_002590882.1 or HMPREF1082_RS14470

14. agmatinase, EC 3.5.3.11
   agmatinium(2+) + Water → Putrescine + Urea  (cytosol)
   Genes: WP_002567929.1

15. urease, EC 3.5.1.5
   Water + 2 proton + Urea → Carbon dioxide + 2 Ammonium  (cytosol)

16. allophanate hydrolase, EC 3.5.1.54
   Allophanate + Water + 3 proton → 2 Carbon dioxide + 2 Ammonium  (cytosol)
   Genes: HMPREF1082_RS26090 and unknown gene

17. Carbamate kinase
   ATP + Carbon dioxide + Ammonium → ADP + Carbamoyl phosphate + 2 proton  (cytosol)
   Genes: WP_002589786.1 or WP_002575487.1 or HMPREF1082_RS11920 or HMPREF1082_RS23275 or WP_002576034.1 or HMPREF1082_RS05240 or HMPREF1082_RS14450 or WP_002564590.1

18. N-acetylornithine carbamoyltransferase, EC 2.1.3.9
   N(2)-acetyl-L-ornithine + Carbamoyl phosphate → N-Acetyl-L-citrulline + hydrogenphosphate  (cytosol)
   Genes: WP_051069842.1 or WP_002591510.1 or HMPREF1082_RS13150 or WP_002589773.1 or WP_002591509.1 or WP_002589632.1 or WP_002568463.1 or WP_002589631.1 or WP_002578031.1

19. Creatinine iminohydrolase
   creatinine + Water + proton ⇌ N-Methylhydantoin + Ammonium  (cytosol)
   Genes: HMPREF1082_RS05180

20. L-Erythro-4-Hydroxyglutamate:2-Oxoglutarate Aminotransferase, EC 2.6.1.1
   2-Oxoglutarate + erythro-4-hydroxy-L-glutamate(1-) → 4-hydroxy-2-oxoglutarate(2-) + L-glutamate  (cytosol)
   Genes: HMPREF1082_RS25130 or HMPREF1082_RS26110 or HMPREF1082_RS16020 or HMPREF1082_RS18840 or HMPREF1082_RS14195 or WP_002591545.1 or HMPREF1082_RS16880 or HMPREF1082_RS14370

21. 2-dehydro-3-deoxy-phosphogluconate aldolase, EC 4.1.2.14
   4-hydroxy-2-oxoglutarate(2-) ⇌ glyoxylate + Pyruvate  (cytosol)
   Genes: ((HMPREF1082_RS26965 or HMPREF1082_RS23715) and (HMPREF1082_RS23715 or HMPREF1082_RS26965)) or (HMPREF1082_RS26965 or HMPREF1082_RS23715)

22. gamma-glutamyl-gamma aminobutyric acid dehydrogenase, EC 1.2.1.-
   gamma-glutamyl-gamma-butyraldehyde + Water + Nicotinamide adenine dinucleotide phosphate ⇌ gamma-glutamyl-gamma aminobutyric acid + 2 proton + Nicotinamide adenine dinucleotide phosphate - reduced  (cytosol)
   Genes: WP_002564361.1 or HMPREF1082_RS22160

23. Gamma-glutamyl-gamma aminobutyric acid dehydrogenase, NAD, EC 1.2.1.-
   gamma-glutamyl-gamma-butyraldehyde + Water + Nicotinamide adenine dinucleotide ⇌ gamma-glutamyl-gamma aminobutyric acid + 2 proton + Nicotinamide adenine dinucleotide - reduced  (cytosol)
   Genes: HMPREF1082_RS22160 or WP_002564361.1

24. Glutathionylspermidine synthetase, EC 6.3.1.8
   ATP + Reduced glutathione + Spermidine → ADP + Glutathionylspermidine + proton + hydrogenphosphate  (cytosol)
   Genes: WP_002591785.1

25. S-Adenosyl-L-methionine:[myelin-basic-protein]-arginine N-omega methyltransferase
   S-Adenosyl-L-methionine + [Myeline basic protein] L-arginine ⇌ S-Adenosyl-L-homocysteine + proton + [Myeline basic protein] N(omega)-methyl-L-arginine  (cytosol)
   Genes: WP_002590201.1

26. methylthioadenosine nucleosidase, EC 3.2.2.16
   5-Methylthioadenosine + Water → 5-Methylthio-D-ribose + Adenine  (cytosol)
   Genes: (HMPREF1082_RS22040 or HMPREF1082_RS00475 or HMPREF1082_RS12685) and (HMPREF1082_RS12685 or HMPREF1082_RS00475 or HMPREF1082_RS22040)

27. 5-methylthioribose kinase, EC 2.7.1.100
   5-Methylthio-D-ribose + ATP → 5-Methylthio-5-deoxy-D-ribose 1-phosphate + ADP + proton  (cytosol)
   Genes: HMPREF1082_RS00070 or WP_002577139.1

28. 5-Methylthioribose-1-Phosphate Isomerase, EC 5.3.1.23
   5-Methylthio-5-deoxy-D-ribose 1-phosphate ⇌ 5-Methylthio-5-deoxy-D-ribulose 1-phosphate  (cytosol)
   Genes: HMPREF1082_RS00075

29. 5-Methylthioadenosine Phosphorylase, EC 2.4.2.28
   5-Methylthioadenosine + hydrogenphosphate → 5-Methylthio-5-deoxy-D-ribose 1-phosphate + Adenine  (cytosol)
   Genes: HMPREF1082_RS00155

30. L-ProlineNADP+ 5-oxidoreductase, EC 1.5.1.2
   Nicotinamide adenine dinucleotide phosphate + L-proline ⇌ 1-Pyrroline-5-carboxylate + 2 proton + Nicotinamide adenine dinucleotide phosphate - reduced  (cytosol)
   Genes: WP_002589640.1 or HMPREF1082_RS03955 or HMPREF1082_RS16625 or WP_002576256.1

31. L-ProlineNAD+ 5-Oxidoreductase, EC 1.5.1.2, 1.5.99.8
   Nicotinamide adenine dinucleotide + L-proline → 1-Pyrroline-5-carboxylate + 2 proton + Nicotinamide adenine dinucleotide - reduced  (cytosol)
   Genes: WP_002576256.1 or HMPREF1082_RS16625 or HMPREF1082_RS03955 or WP_002589640.1